One subsystem of BiGGr 562_46745, a genome-scale metabolic model of Escherichia coli (genome 562.46745): 221 reactions and 187 genes (part 2 of 2).
The model file names no subsystems; reactions are grouped by the subsystem or pathway that their identifiers have in BiGG, VMH, KEGG or MetaCyc, so a group may be only a fragment of its pathway.

- NAD(1-) + pyridoxine 5'-phosphate(2-) => hydron + NADH(2-) + pyridoxal 5'-phosphate(2-) in the cytosol. pyridoxine 5'-phosphate oxidase (anaerboic, no gene assigned.
- 1,4-dihydroxy-2-naphthoate + hydron + all-trans-octaprenyl diphosphate(3-) => 2-demethylmenaquinol-8 + CO2 + diphosphate(3-) in the cytosol. 1,4-dihydroxy-2-naphthoate octaprenyltransferase (EC 2.5.1.74), encoded by JBPOLEAL_05137.
- 2-demethylmenaquinol-8 + (S)-S-adenosyl-L-methionine => S-adenosyl-L-homocysteine zwitterion + hydron + menaquinol-8 in the cytosol. S-adenosylmethione:2-demthylmenaquinole methyltransferase (menaquinone 8) (EC 2.1.1.163), encoded by JBPOLEAL_05241.
- FAD + hydron + NADPH(4-) => FADH2(2-) + NADP(3-) in the cytosol. FAD reductase, encoded by JBPOLEAL_01075 and JBPOLEAL_01076.
- IscU with two bound [2Fe-2S] clusters + FADH2(2-) + 2 hydron => FAD + IscU with bound [4Fe-4S] cluster in the cytosol. ISC [4Fe-4S] Reduction, encoded by JBPOLEAL_01310.
- IscU with bound [4Fe-4S] cluster + 4 hydron => tetra-mu3-sulfido-tetrairon(2+) + IscU scaffold protein in the cytosol. ISC [4Fe-4S] Transfer, encoded by JBPOLEAL_01310 and JBPOLEAL_01311.
- 2 tetra-mu3-sulfido-tetrairon(2+) + hydrogen peroxide + 2 hydron => 2 [3Fe-4S] damaged iron-sulfur cluster + 2 iron(3+) + 2 H2O in the cytosol. Iron-sulfur cluster damage (peroxide, spontaneous), spontaneous (no gene).
- [3Fe-4S] damaged iron-sulfur cluster + iron(2+) => tetra-mu3-sulfido-tetrairon(2+) in the cytosol. Iron-sulfur cluster repair, encoded by JBPOLEAL_04839.
- 2 tetra-mu3-sulfido-tetrairon(2+) + 2 hydron + 2 nitric oxide => 2 [3Fe-4S] damaged iron-sulfur cluster + 2 iron(3+) + H2O + dinitrogen oxide in the cytosol. Iron-sulfur cluster damage (nitrous oxide, spontaneous), spontaneous (no gene).
- [2Fe-1S] desulfurated iron-sulfur cluster + IscS with bound sulfur + IscU scaffold protein => IscS sulfur acceptor protein + IscU with bound [2Fe-2S] cluster + 4 hydron in the cytosol. ISC [2Fe-2S] regeneration, encoded by JBPOLEAL_01310 and JBPOLEAL_01309.
- IscU with bound [2Fe-2S] cluster + 4 hydron => di-mu-sulfido-diiron(2+) + IscU scaffold protein in the cytosol. ISC [2Fe-2S] Transfer, encoded by JBPOLEAL_01310 and JBPOLEAL_01311.
- 2 IscS with bound sulfur + IscU with bound [2Fe-2S] cluster + FADH2(2-) + 2 iron(2+) => FAD + 2 IscS sulfur acceptor protein + IscU with two bound [2Fe-2S] clusters + 6 hydron in the cytosol. ISC [2Fe-2S] Synthesis II, encoded by JBPOLEAL_01309 and JBPOLEAL_01310.
- Malonyl-[acyl-carrier protein] + hydron + malonyl-CoA methyl ester(4-) => 3-Oxo-glutaryl-[acyl-carrier protein] methyl ester + CO2 + coenzyme A(4-) in the cytosol. 3-Oxo-glutaryl-[ACP] methyl ester synthase, encoded by JBPOLEAL_03218.
- 3-Oxo-glutaryl-[acyl-carrier protein] methyl ester + hydron + NADPH(4-) => 3-Hydroxyglutaryl-[acyl-carrier protein] methyl ester + NADP(3-) in the cytosol. 3-Oxo-glutaryl-[ACP] methyl ester reductase, encoded by JBPOLEAL_03216.
- 3-Hydroxyglutaryl-[acyl-carrier protein] methyl ester => Enoylglutaryl-[acyl-carrier protein] methyl ester + H2O in the cytosol. 3-Oxo-glutaryl-[ACP] methyl ester dehydratase, encoded by JBPOLEAL_04489.
- Enoylglutaryl-[acyl-carrier protein] methyl ester + hydron + NADPH(4-) => Glutaryl-[acyl-carrier protein] methyl ester + NADP(3-) in the cytosol. Enoylglutaryl-[ACP] methyl ester reductase, encoded by JBPOLEAL_02838.
- Glutaryl-[acyl-carrier protein] methyl ester + Malonyl-[acyl-carrier protein] + hydron => Acyl carrier protein + 3-Oxo-pimeloyl-[acyl-carrier protein] methyl ester + CO2 in the cytosol. 3-Oxo-pimeloyl-[ACP] methyl ester synthase, encoded by JBPOLEAL_01511.
- 3-Oxo-pimeloyl-[acyl-carrier protein] methyl ester + hydron + NADPH(4-) => 3-Hydroxypimeloyl-[acyl-carrier protein] methyl ester + NADP(3-) in the cytosol. 3-Oxo-pimeloyl-[ACP] methyl ester reductase, encoded by JBPOLEAL_03216.
- 3-Hydroxypimeloyl-[acyl-carrier protein] methyl ester => Enoylpimeloyl-[acyl-carrier protein] methyl ester + H2O in the cytosol. 3-Oxo-pimeloyl-[ACP] methyl ester dehydratase, encoded by JBPOLEAL_04489.
- Enoylpimeloyl-[acyl-carrier protein] methyl ester + hydron + NADPH(4-) => Pimeloyl-[acyl-carrier protein] methyl ester + NADP(3-) in the cytosol. Enoylpimeloyl-[ACP] methyl ester reductase, encoded by JBPOLEAL_02838.
- Pimeloyl-[acyl-carrier protein] methyl ester + H2O => Pimeloyl-[acyl-carrier protein] + methanol in the cytosol. Pimeloyl-[ACP] methyl ester esterase, encoded by JBPOLEAL_00428.
- Pimeloyl-[acyl-carrier protein] + L-alanine => (8S)-8-amino-7-oxononanoic acid zwitterion + Acyl carrier protein + CO2 in the cytosol. 8-amino-7-oxononanoate synthase, encoded by JBPOLEAL_03810.
- (8S)-8-amino-7-oxononanoic acid zwitterion + (S)-S-adenosyl-L-methionine <=> S-adenosyl-4-methylthio-2-oxobutanoate + (7R,8S)-7,8-diammoniononanoate in the cytosol. adenosylmethionine-8-amino-7-oxononanoate transaminase (EC 2.6.1.62), encoded by JBPOLEAL_03812.
- ATP(4-) + CO2 + (7R,8S)-7,8-diammoniononanoate => ADP(3-) + (4R,5S)-dethiobiotin(1-) + 3 hydron + phosphate in the cytosol. dethiobiotin synthase (EC 6.3.3.3), encoded by JBPOLEAL_03808.
- 3 hydron + 2 NADPH(4-) + 7-cyano-7-deazaguanine => 2 NADP(3-) + 7-ammoniomethyl-7-deazaguanine in the cytosol. 7-cyano-7-deazaguanine reductase (EC 1.7.1.13), encoded by JBPOLEAL_04883.
- 5,6,7,8-tetrahydropterin-6-carboxylate + hydron => 7-carboxylato-7-deazaguanine + ammonium in the cytosol. 7-deaza-7-carboxyguanine synthase (EC 4.3.99.3), no gene assigned.
- ATP(4-) + 7-carboxylato-7-deazaguanine + ammonium => ADP(3-) + H2O + hydron + phosphate + 7-cyano-7-deazaguanine in the cytosol. 7-cyano-7-carbaguanine synthase (EC 6.3.4.20), encoded by JBPOLEAL_04176.
- 7,8-dihydromonapterin + hydron + NADPH(4-) => NADP(3-) + tetrahydromonapterin in the cytosol. Dihydromonapterin reductase, encoded by JBPOLEAL_02380.
- Octanoyl-ACP (n-C8:0ACP) + hydron => Acyl carrier protein + Octanoate (protein bound) in the cytosol. Lipoyl(octanoyl) transferase, encoded by JBPOLEAL_04004.
- 2-oxoglutarate(2-) + hydron + isochorismate(2-) => (1R,2S,5S,6S)-2-(3-carboxylatopropanoyl)-5-[(1-carboxylatovinyl)oxy]-6-hydroxycyclohex-3-ene-1-carboxylate + CO2 in the cytosol. 2-succinyl-5-enolpyruvyl-6-hydroxy-3-cyclohexene-1-carboxylate synthase (EC 2.2.1.9), encoded by JBPOLEAL_01566.
- (1R,2S,5S,6S)-2-(3-carboxylatopropanoyl)-5-[(1-carboxylatovinyl)oxy]-6-hydroxycyclohex-3-ene-1-carboxylate => (1R,6R)-2-(3-carboxylatopropanoyl)-6-hydroxycyclohexa-2,4-diene-1-carboxylate + pyruvate in the cytosol. 2-succinyl-6-hydroxy-2,4-cyclohexadiene 1-carboxylate synthase (EC 4.2.99.20), encoded by JBPOLEAL_01567.
- (1R,6R)-2-(3-carboxylatopropanoyl)-6-hydroxycyclohexa-2,4-diene-1-carboxylate => H2O + 2-succinatobenzoate in the cytosol. O-succinylbenzoate-CoA synthase (EC 4.2.1.113), encoded by JBPOLEAL_01569.
- ATP(4-) + coenzyme A(4-) + 2-succinatobenzoate => adenosine 5'-monophosphate(2-) + diphosphate(3-) + 4-(2-carboxyphenyl)-4-oxobutanoyl-CoA(5-) in the cytosol. o-succinylbenzoate-CoA ligase (EC 6.2.1.26), encoded by JBPOLEAL_01570.
- hydron + 4-(2-carboxyphenyl)-4-oxobutanoyl-CoA(5-) => 1,4-dihydroxy-2-naphthoyl-CoA(4-) + H2O in the cytosol. 1,4-dihydroxy-2-napthoyl-CoA synthase, encoded by JBPOLEAL_01568.
- 1,4-dihydroxy-2-naphthoyl-CoA(4-) + H2O => coenzyme A(4-) + 1,4-dihydroxy-2-naphthoate + hydron in the cytosol. 1,4-dihydroxy-2-napthoyl-CoA thioesterase, encoded by JBPOLEAL_02295.
- IscS with bound sulfur + ATP(4-) + dehydroglycinate + 1-deoxy-D-xylulose 5-phosphate(2-) + hydron + NADPH(4-) => 4-methyl-5-(2-phosphonatooxyethyl)thiazole(2-) + IscS sulfur acceptor protein + adenosine 5'-monophosphate(2-) + CO2 + 2 H2O + NADP(3-) + diphosphate(3-) in the cytosol. Thiazole phosphate synthesis, encoded by JBPOLEAL_04197 and JBPOLEAL_05072 and JBPOLEAL_01309 and JBPOLEAL_05069 and JBPOLEAL_05070.
- 5-methoxy-2-methyl-3-octaprenylhydroquinone + hydron + NADPH(4-) + dioxygen => 3-demethylubiquinol-8 + H2O + NADP(3-) in the cytosol. 2-Octaprenyl-3-methyl-6-methoxy-1,4-benzoquinol hydroxylase (NADPHl), encoded by JBPOLEAL_03971.
- 2-octaprenylphenol + hydron + NADPH(4-) + dioxygen => 3-(all-trans-octaprenyl)benzene-1,2-diol + H2O + NADP(3-) in the cytosol. 2-Octaprenylphenol hydroxylase (NADPH), encoded by JBPOLEAL_00909.
- ATP(4-) + hydron + octanoate => Octanoate (protein bound) + adenosine 5'-monophosphate(2-) + diphosphate(3-) in the cytosol. Octanoate non-lipoylated apo domain ligase, encoded by JBPOLEAL_04682.
- L-alanine + pyridoxal 5'-phosphate(2-) => pyridoxamine 5'-phosphate(1-) + pyruvate in the cytosol. alanine transaminase, encoded by JBPOLEAL_03706 or JBPOLEAL_01287.
- H2O + dioxygen + pyridoxamine 5'-phosphate(1-) => hydrogen peroxide + ammonium + pyridoxal 5'-phosphate(2-) in the cytosol. pyridoxamine 5'-phosphate oxidase (EC 1.4.3.5), encoded by JBPOLEAL_02344.
- D-alanine + pyridoxal 5'-phosphate(2-) => pyridoxamine 5'-phosphate(1-) + pyruvate in the cytosol. D-alanine transaminase, encoded by JBPOLEAL_01287 or JBPOLEAL_03706.
- H2O + pyridoxamine 5'-phosphate(1-) => phosphate + pyridoxaminium(1+) in the cytosol. hypothetical enyme (EC 3.1.3.74), no gene assigned.
- ATP(4-) + pyridoxaminium(1+) => ADP(3-) + hydron + pyridoxamine 5'-phosphate(1-) in the cytosol. pyridoxamine kinase, encoded by JBPOLEAL_01418.
- H2O + pyridoxal 5'-phosphate(2-) => phosphate + pyridoxal in the cytosol. Pyridoxal 5-phosphate phosphatase (EC 3.1.3.74), encoded by JBPOLEAL_04174 or JBPOLEAL_05248 or JBPOLEAL_03866 or JBPOLEAL_03962.
- ATP(4-) + pyridoxal => ADP(3-) + hydron + pyridoxal 5'-phosphate(2-) in the cytosol. pyridoxal kinase, encoded by JBPOLEAL_01418 or JBPOLEAL_02346.
- 5-amino-1-(5-phospho-D-ribosyl)imidazole + H2O + NAD(1-) => 4-amino-2-methyl-5-phosphonatooxymethylpyrimidine(2-) + 2 formate + 3 hydron + NADH(2-) in the cytosol. 4-amino-2-methyl-5-phosphomethylpyrimidine synthetase, encoded by JBPOLEAL_05067.
- 4-amino-2-methyl-5-phosphonatooxymethylpyrimidine(2-) + ATP(4-) => 4-amino-2-methyl-5-diphosphonatooxymethylpyrimidine(3-) + ADP(3-) in the cytosol. phosphomethylpyrimidine kinase (EC 2.7.4.7), encoded by JBPOLEAL_01815.
- 4-amino-2-methyl-5-diphosphonatooxymethylpyrimidine(3-) + H2O => 4-amino-2-methyl-5-phosphonatooxymethylpyrimidine(2-) + hydron + phosphate in the cytosol. 2-Methyl-4-amino-5-hydroxymethylpyrimidine diphosphatase, encoded by JBPOLEAL_04174 or JBPOLEAL_03091.
- H2O + pyridoxine 5'-phosphate(2-) => phosphate + pyridoxine in the cytosol. Pyridoxine 5-phosphate phosphatase (EC 3.1.3.74), encoded by JBPOLEAL_03866.
- ATP(4-) + pyridoxine => ADP(3-) + hydron + pyridoxine 5'-phosphate(2-) in the cytosol. pyridoxine kinase (EC 2.7.1.35), encoded by JBPOLEAL_01418.
- dioxygen + pyridoxine 5'-phosphate(2-) => hydrogen peroxide + pyridoxal 5'-phosphate(2-) in the cytosol. pyridoxine 5'-phosphate oxidase (EC 1.4.3.5), encoded by JBPOLEAL_02344.
- L-glutamate(1-) + (R)-3-hydroxy-2-oxo-4-(phosphonatoooxy)butanoate <=> 2-oxoglutarate(2-) + 4-(phosphonatooxy)-L-threonine(2-) in the cytosol. O-Phospho-4-hydroxy-L-threonine:2-oxoglutarate aminotransferase (EC 2.6.1.52), encoded by JBPOLEAL_03671.
- H2O + nicotinamide => nicotinate + ammonium in the cytosol. nicotinamidase (EC 3.5.1.19), encoded by JBPOLEAL_02212.
- ATP(4-) + H2O + nicotinate + 5-O-phosphonato-alpha-D-ribofuranosyl diphosphate(5-) => ADP(3-) + nicotinate D-ribonucleotide(2-) + phosphate + diphosphate(3-) in the cytosol. nicotinic acid mononucleotide pyrophosphorylase (EC 6.3.4.21), encoded by JBPOLEAL_03647.
- ATP(4-) + (R)-pantothenate => (R)-4'-phosphonatopantothenate(3-) + ADP(3-) + hydron in the cytosol. pantothenate kinase (EC 2.7.1.33), encoded by JBPOLEAL_05087.
- (R)-4'-phosphonatopantothenate(3-) + CTP(4-) + L-cysteine zwitterion => N-[(R)-4-phosphonatopantothenoyl]-L-cysteinate(3-) + cytidine 5'-monophosphate(2-) + hydron + diphosphate(3-) in the cytosol. phosphopantothenate-cysteine ligase, encoded by JBPOLEAL_00160.
- SufSE sulfur acceptor complex + L-cysteine zwitterion => SufSE with bound sulfur + L-alanine in the cytosol. SUF Cysteine desulfuration, encoded by JBPOLEAL_02301 and JBPOLEAL_02302.
- ATP(4-) + L-cysteine zwitterion + 1-deoxy-D-xylulose 5-phosphate(2-) + L-tyrosine => p-hydroxybenzyl alcohol + 4-methyl-5-(2-phosphonatooxyethyl)thiazole(2-) + L-alanine + adenosine 5'-monophosphate(2-) + CO2 + H2O + hydron + diphosphate(3-) in the cytosol. thiazole phosphate synthesis, encoded by JBPOLEAL_00716.
- ATP(4-) + 3'-dephospho-CoA(2-) => 2'-(5-triphosphoribosyl)-3'-dephospho-CoA(6-) + adenine in the cytosol. triphosphoribosyl-dephospho-CoA synthase (EC 2.4.2.52), encoded by JBPOLEAL_04020.
- ATP(4-) + thiamine(1+) monophosphate(2-) => ADP(3-) + thiamine(1+) diphosphate(3-) in the cytosol. thiamine-phosphate kinase (EC 2.7.4.16), encoded by JBPOLEAL_04204.
- H2O + thiamine(1+) diphosphate(3-) => hydron + phosphate + thiamine(1+) monophosphate(2-) in the cytosol. thiamin pyrophosphatase (EC 3.6.1, 3.6.1.-, 3.6.1.15), encoded by JBPOLEAL_03091.
- 4-amino-5-hydroxymethyl-2-methylpyrimidine + ATP(4-) => 4-amino-2-methyl-5-phosphonatooxymethylpyrimidine(2-) + ADP(3-) + hydron in the cytosol. hydroxymethylpyrimidine kinase (ATP) (EC 2.7.1.49), encoded by JBPOLEAL_01815 or JBPOLEAL_01418.
- chorismate(2-) <=> isochorismate(2-) in the cytosol. isochorismate synthase (EC 5.4.4.2), encoded by JBPOLEAL_01565.
- H2O + isochorismate(2-) => 2,3-dihydroxy-2,3-dihydrobenzoate + pyruvate in the cytosol. isochorismatase (EC 3.3.2.1), encoded by JBPOLEAL_04039.
- chorismate(2-) => isochorismate(2-) in the cytosol. isochorismate synthase, encoded by JBPOLEAL_04041.
- chorismate(2-) + L-glutamine => 4-amino-4-deoxychorismate(1-) + L-glutamate(1-) in the cytosol. 4-amino-4-deoxychorismate synthase (EC 2.6.1.85), encoded by JBPOLEAL_02166 and JBPOLEAL_00472.
- 4-amino-4-deoxychorismate(1-) => 4-aminobenzoate + hydron + pyruvate in the cytosol. 4-aminobenzoate synthase (EC 4.1.3.38), encoded by JBPOLEAL_03213 or JBPOLEAL_05014.
- (2-amino-4-hydroxy-7,8-dihydropteridin-6-yl)methyl diphosphate(3-) + 4-aminobenzoate => 7,8-dihydropteroate + diphosphate(3-) in the cytosol. dihydropteroate synthase (EC 2.5.1.15), encoded by JBPOLEAL_00639.
- ATP(4-) + 7,8-dihydropteroate + L-glutamate(1-) => ADP(3-) + dihydrofolate(2-) + hydron + phosphate in the cytosol. dihydrofolate synthase (EC 6.3.2.12, 6.3.2.17), encoded by JBPOLEAL_01519.
- N-(4-aminobenzoyl)-L-glutamate + H2O <=> 4-aminobenzoate + L-glutamate(1-) in the cytosol. p-aminobenzoyl-glutamate hydrolase, encoded by JBPOLEAL_02778 and JBPOLEAL_02777.
- ATP(4-) + L-cysteine zwitterion + L-glutamate(1-) => ADP(3-) + L-gamma-glutamyl-L-cysteinate(1-) + hydron + phosphate in the cytosol. gamma-glutamylcysteine synthetase (EC 6.3.2.2), encoded by JBPOLEAL_01152.
- ATP(4-) + L-gamma-glutamyl-L-cysteinate(1-) + glycine => ADP(3-) + glutathionate(1-) + hydron + phosphate in the cytosol. glutathione synthetase (EC 6.3.2.3), encoded by JBPOLEAL_00866.
- 5-(2-hydroxyethyl)-4-methylthiazole + ATP(4-) => 4-methyl-5-(2-phosphonatooxyethyl)thiazole(2-) + ADP(3-) + hydron in the cytosol. hydroxyethylthiazole kinase, encoded by JBPOLEAL_01814.
- ATP(4-) + deamido-NAD(2-) + ammonium => adenosine 5'-monophosphate(2-) + hydron + NAD(1-) + diphosphate(3-) in the cytosol. NAD synthase (nh3) (EC 6.3.1.5, 6.3.5.1), encoded by JBPOLEAL_02241.
- ATP(4-) + 1-deoxy-D-xylulose => ADP(3-) + 1-deoxy-D-xylulose 5-phosphate(2-) + hydron in the cytosol. 1-Deoxy-D-xylulose kinase (EC 2.7.1), encoded by JBPOLEAL_00227.
- 3-methyl-2-oxobutanoate + H2O + (6R)-5,10-methylenetetrahydrofolate(2-) => 2-dehydropantoate + (6S)-5,6,7,8-tetrahydrofolate(2-) in the cytosol. 3-methyl-2-oxobutanoate hydroxymethyltransferase (EC 2.1.2.11), encoded by JBPOLEAL_04534.
- ATP(4-) + thiamine(1+) => ADP(3-) + hydron + thiamine(1+) monophosphate(2-) in the cytosol. thiamine kinase (EC 2.7.1.89), encoded by JBPOLEAL_03203.
- chorismate(2-) => 4-hydroxybenzoate + pyruvate in the cytosol. Chorismate pyruvate lyase (EC 4.1.3.40), encoded by JBPOLEAL_05014 or JBPOLEAL_03213.
- L-aspartate(1-) + ubiquinone-8 => hydron + iminoaspartate + ubiquinol-8 in the cytosol. L-aspartate oxidase, encoded by JBPOLEAL_01264.
- glycerone phosphate(2-) + iminoaspartate => 2 H2O + phosphate + quinolinate(2-) in the cytosol. quinolinate synthase (EC 2.5.1.72), encoded by JBPOLEAL_03882.
- L-aspartate(1-) + fumarate(2-) => hydron + iminoaspartate + succinate(2-) in the cytosol. L-aspartate oxidase (EC 1.5.99), encoded by JBPOLEAL_01264.
- L-aspartate(1-) + menaquinone-8 => hydron + iminoaspartate + menaquinol-8 in the cytosol. L-aspartate oxidase, encoded by JBPOLEAL_01264.
- L-aspartate(1-) + dioxygen => hydrogen peroxide + hydron + iminoaspartate in the cytosol. L-aspartate oxidase (EC 1.4.3.16), encoded by JBPOLEAL_01264.
- N-(2,3-dihydroxybenzoyl)-L-serinate + H2O => 2,3-dihydroxybenzoate + L-serine in the cytosol. 2,3-dihydroxybenzoylserine hydrolase, no gene assigned.
- glutathionate(1-) + H2O => L-cysteinylglycine zwitterion + L-glutamate(1-) in the periplasm. glutathione hydralase (periplasmic) (EC 3.4.19, 3.4.19.13), encoded by JBPOLEAL_00390.
- (S)-S-adenosyl-L-methionine + malonyl-CoA(5-) => S-adenosyl-L-homocysteine zwitterion + malonyl-CoA methyl ester(4-) in the cytosol. Malonyl-CoA methyltransferase, encoded by JBPOLEAL_03809.
- ATP(4-) + (R)-lipoic acid => Lipoyl-AMP + diphosphate(3-) in the cytosol. Lipoate-ATP adenylate transferase, encoded by JBPOLEAL_04682.
- Lipoyl-AMP => Lipoate (protein bound) + adenosine 5'-monophosphate(2-) in the cytosol. Lipoyl-adenylate protein ligase, encoded by JBPOLEAL_04682.
- (S)-S-adenosyl-L-methionine + NADPH(4-) + L-tyrosine => 5'-deoxyadenosine + dehydroglycinate + hydron + L-methionine + NADP(3-) + p-cresol in the cytosol. tyrosine lyase (EC 4.1.99.19), encoded by JBPOLEAL_05071.
- (S)-S-adenosyl-L-methionine + prephenate(2-) => S-adenosyl-S-carboxymethyl-L-homocysteine dizwitterion + H2O + keto-phenylpyruvate in the cytosol. carboxy-S-adenosyl-L-methionine synthase, encoded by JBPOLEAL_02104.
- FMN + H2O => phosphate + riboflavin in the periplasm. Acid phosphatase (FMN), encoded by JBPOLEAL_04241.
- preuroporphyrinogen(8-) => H2O + uroporphyrinogen III(8-) in the cytosol. uroporphyrinogen-III synthase (EC 4.2.1.75), encoded by JBPOLEAL_05271.
- 2 (S)-S-adenosyl-L-methionine + uroporphyrinogen III(8-) => 2 S-adenosyl-L-homocysteine zwitterion + hydron + precorrin-2(7-) in the cytosol. uroporphyrinogen methyltransferase (EC 2.1.1.107), encoded by JBPOLEAL_00464.
- 7,8-dihydroneopterin 3'-phosphate(2-) + H2O => Dihydroneopterin + phosphate in the cytosol. Dihydroneopterin monophosphate dephosphorylase, no gene assigned.
- Dihydroneopterin <=> 7,8-dihydromonapterin in the cytosol. Dihydroneopterin epimerase, encoded by JBPOLEAL_00760.
- Dihydroneopterin <=> 2-amino-6-(hydroxymethyl)-7,8-dihydropteridin-4-ol + (Z)-1,2-ethenediol in the cytosol. Dihydroneopterin aldolase reversible, encoded by JBPOLEAL_00760.
- 2-amino-6-(hydroxymethyl)-7,8-dihydropteridin-4-ol + ATP(4-) => (2-amino-4-hydroxy-7,8-dihydropteridin-6-yl)methyl diphosphate(3-) + adenosine 5'-monophosphate(2-) + hydron in the cytosol. 6-hydroxymethyl-dihydropterin pyrophosphokinase, encoded by JBPOLEAL_04526.
- GTP(4-) + 3 H2O => 2,5-diamino-6-(1-D-ribosylamino)pyrimidin-4(3H)-one 5'-phosphate(2-) + formate + 2 hydron + diphosphate(3-) in the cytosol. GTP cyclohydrolase II (25drapp) (EC 3.5.4.25), encoded by JBPOLEAL_02850.
- ATP(4-) + GTP(4-) => adenosine 5'-monophosphate(2-) + guanosine 3'-diphosphate 5'-triphosphate(7-) + hydron in the cytosol. GTP diphosphokinase (EC 2.7.6.5), encoded by JBPOLEAL_01051.
- guanosine 3'-diphosphate 5'-triphosphate(7-) + H2O => hydron + phosphate + guanosine 3',5'-bis(diphosphate)(6-) in the cytosol. guanosine-5'-triphosphate,3'-diphosphate diphosphatase (EC 3.6.1.11, 3.6.1.40), encoded by JBPOLEAL_05299.
- H2O + guanosine 3',5'-bis(diphosphate)(6-) => GDP(3-) + diphosphate(3-) in the cytosol. guanosine-3',5'-bis(diphosphate) 3'-diphosphatase (EC 3.1.7.2), encoded by JBPOLEAL_00149.
- ATP(4-) + GDP(3-) => adenosine 5'-monophosphate(2-) + hydron + guanosine 3',5'-bis(diphosphate)(6-) in the cytosol. GDP diphosphokinase (EC 2.7.6.5), encoded by JBPOLEAL_01051 or JBPOLEAL_00149.
- guanosine 3'-diphosphate 5'-triphosphate(7-) + H2O => GTP(4-) + diphosphate(3-) in the cytosol. guanosine 3'-diphosphate 5'-triphosphate 3'-diphosphatase (EC 3.1.7.2), encoded by JBPOLEAL_00149.
- GTP(4-) + H2O => 7,8-dihydroneopterin 3'-triphosphate(4-) + formate + hydron in the cytosol. GTP cyclohydrolase I (EC 3.5.4.16), encoded by JBPOLEAL_01678.
- 7,8-dihydroneopterin 3'-triphosphate(4-) + H2O => 7,8-dihydroneopterin 3'-phosphate(2-) + hydron + diphosphate(3-) in the cytosol. Dihydroneopterin triphosphate pyrophosphatase (EC 3.6.1.67), encoded by JBPOLEAL_02109 or JBPOLEAL_04567.
- 7,8-dihydroneopterin 3'-triphosphate(4-) <=> 7,8-dihydromonapterin 3-triphosphate(4-) in the cytosol. dihydroneopterin triphosphate 2'-epimerase (EC 5.1.99.), encoded by JBPOLEAL_01531.
- 7,8-dihydroneopterin 3'-triphosphate(4-) + H2O => acetaldehyde + 5,6,7,8-tetrahydropterin-6-carboxylate + hydron + triphosphate(4-) in the cytosol. 6-carboxy-5,6,7,8-tetrahydropterin synthase (EC 4.1.2.50), encoded by JBPOLEAL_01074.
- GTP(4-) + H2O => Cyclic pyranopterin monophosphate + diphosphate(3-) in the cytosol. Cyclic pyranopterin monophosphate synthase, encoded by JBPOLEAL_03803 and JBPOLEAL_03805.
- H2O + NMN(-) => ammonium + nicotinate D-ribonucleotide(2-) in the cytosol. nicotinamide-nucleotide amidase (EC 3.5.1.42), encoded by JBPOLEAL_01140.
- H2O + 4 porphobilinogen(1-) => preuroporphyrinogen(8-) + 4 ammonium in the cytosol. hydroxymethylbilane synthase (EC 2.5.1.61, 4.3.1.8), encoded by JBPOLEAL_05270.
- H2O + NMN(-) => hydron + nicotinamide + D-ribofuranose 5-phosphate(2-) in the cytosol. NMN nucleosidase (EC 3.2.2.14), no gene assigned.

Subsystem: Cofactor and Prosthetic Group Biosynthesis